EMBL GEMs Lactobacillus crispatus ST1: Lipopolysaccharide Biosynthesis / Recycling
Organism: Lactobacillus crispatus ST1
4 reactions.
The model file names no subsystems; reactions are grouped by the subsystem or pathway that their identifiers have in BiGG, VMH, KEGG or MetaCyc, so a group may be only a fragment of its pathway.

- Undecaprenyl phosphate + UDPgalactose → UMP + Undecaprenyl-diphosphate-galactose in the cytosol. Galactosyltransferase LPS O antigen biosynthesis, no gene assigned.
- DTDP-L-rhamnose + Undecaprenyl-diphosphate-galactose → DTDP + H+ + Undecaprenyl-diphosphate-galactose-rhamnose in the cytosol. Rhamnosyl transferase LPS O antigen biosynthesis, no gene assigned.
- GDP-D-mannose + Undecaprenyl-diphosphate-galactose-rhamnose → GDP + H+ + Undecaprenyl-diphosphate-galactose-rhamnose-mannose in the cytosol. Mannosyl transferase LPS O antigen biosynthesis, no gene assigned.
- Undecaprenyl-diphosphate-galactose-rhamnose-mannose + CDP-abequose → CDP + H+ + Undecaprenyl diphosphate galactose-rhamnose-mannose-abequose in the cytosol. Abequosyl transferase LPS O antigen biosynthesis, no gene assigned.